A KEGG organism pathway
Organism: Streptomyces formicae (Prokaryotes > Bacteria > Actinomycetota > Streptomyces) (part 1 of 3)
The steps and any description are KEGG's general ones. This genome's genes are matched to them by orthology.

Reaction sequence 1
Step 1: Pyruvate <=> (S)-2-Acetolactate. (S)-2-Acetolactate + CO2 <=> 2 Pyruvate (R00226, EC 2.2.1.6). Catalysed by acetolactate synthase I/II/III large subunit: KY5_1486, KY5_1529, KY5_2907c, KY5_5671; acetolactate synthase I/III small subunit: KY5_5672.
Step 2: (S)-2-Acetolactate <=> 3-Hydroxy-3-methyl-2-oxobutanoic acid (R05071, EC 1.1.1.86). Catalysed by ketol-acid reductoisomerase: KY5_5673.
Step 3: 3-Hydroxy-3-methyl-2-oxobutanoic acid <=> (R)-2,3-Dihydroxy-3-methylbutanoate. (R)-2,3-Dihydroxy-3-methylbutanoate + NADP+ <=> 3-Hydroxy-3-methyl-2-oxobutanoic acid + NADPH + H+ (R04440, EC 1.1.1.86). Catalysed by ketol-acid reductoisomerase: KY5_5673.
  Alternative to steps 2-3: (S)-2-Acetolactate => (R)-2,3-Dihydroxy-3-methylbutanoate. (R)-2,3-Dihydroxy-3-methylbutanoate + NADP+ <=> (S)-2-Acetolactate + NADPH + H+ (R04439, EC 1.1.1.86). Catalysed by ketol-acid reductoisomerase: KY5_5673.
Step 4: (R)-2,3-Dihydroxy-3-methylbutanoate <=> 3-Methyl-2-oxobutanoic acid. (R)-2,3-Dihydroxy-3-methylbutanoate <=> 3-Methyl-2-oxobutanoic acid + H2O (R04441, EC 4.2.1.9). Catalysed by dihydroxy-acid dehydratase: KY5_4516.
Step 5: 3-Methyl-2-oxobutanoic acid <=> L-Valine. L-Valine + 2-Oxoglutarate <=> 3-Methyl-2-oxobutanoic acid + L-Glutamate (R01214, EC 2.6.1.42). Catalysed by branched-chain amino acid aminotransferase: KY5_0495, KY5_1331c, KY5_5691.
Step 6: New starting compound: 2-Oxobutanoate <=> (S)-2-Aceto-2-hydroxybutanoate. Pyruvate + 2-Oxobutanoate <=> (S)-2-Aceto-2-hydroxybutanoate + CO2 (R08648, EC 2.2.1.6). Catalysed by acetolactate synthase I/II/III large subunit: KY5_1486, KY5_1529, KY5_2907c, KY5_5671; acetolactate synthase I/III small subunit: KY5_5672.
Step 7: (S)-2-Aceto-2-hydroxybutanoate <=> (R)-3-Hydroxy-3-methyl-2-oxopentanoate (R05069, EC 1.1.1.86). Catalysed by ketol-acid reductoisomerase: KY5_5673.
Step 8: (R)-3-Hydroxy-3-methyl-2-oxopentanoate <=> (R)-2,3-Dihydroxy-3-methylpentanoate. (R)-2,3-Dihydroxy-3-methylpentanoate + NADP+ <=> (R)-3-Hydroxy-3-methyl-2-oxopentanoate + NADPH + H+ (R05068, EC 1.1.1.86). Catalysed by ketol-acid reductoisomerase: KY5_5673.
Step 9: (R)-2,3-Dihydroxy-3-methylpentanoate <=> (S)-3-Methyl-2-oxopentanoic acid. (R)-2,3-Dihydroxy-3-methylpentanoate <=> (S)-3-Methyl-2-oxopentanoic acid + H2O (R05070, EC 4.2.1.9). Catalysed by dihydroxy-acid dehydratase: KY5_4516.
Step 10: (S)-3-Methyl-2-oxopentanoic acid <=> L-Isoleucine. L-Isoleucine + 2-Oxoglutarate <=> (S)-3-Methyl-2-oxopentanoic acid + L-Glutamate (R02199, EC 2.6.1.42). Catalysed by branched-chain amino acid aminotransferase: KY5_0495, KY5_1331c, KY5_5691.

Reaction sequence 2
Step 1: 5-Phospho-alpha-D-ribose 1-diphosphate <=> 1-(5-Phospho-D-ribosyl)-ATP. 1-(5-Phospho-D-ribosyl)-ATP + Diphosphate <=> ATP + 5-Phospho-alpha-D-ribose 1-diphosphate (R01071, EC 2.4.2.17). Catalysed by ATP phosphoribosyltransferase: KY5_1188c.
Step 2: 1-(5-Phospho-D-ribosyl)-ATP <=> Phosphoribosyl-AMP. 1-(5-Phospho-D-ribosyl)-ATP + H2O <=> Phosphoribosyl-AMP + Diphosphate (R04035, EC 3.6.1.31). Catalysed by phosphoribosyl-ATP pyrophosphohydrolase: KY5_1189c.
Step 3: Phosphoribosyl-AMP <=> 5-(5-Phospho-D-ribosylaminoformimino)-1-(5-phosphoribosyl)-imidazole-4-carboxamide. Phosphoribosyl-AMP + H2O <=> 5-(5-Phospho-D-ribosylaminoformimino)-1-(5-phosphoribosyl)-imidazole-4-carboxamide (R04037, EC 3.5.4.19). Catalysed by phosphoribosyl-AMP cyclohydrolase: KY5_2020c.
Step 4: 5-(5-Phospho-D-ribosylaminoformimino)-1-(5-phosphoribosyl)-imidazole-4-carboxamide <=> N-(5'-Phospho-D-1'-ribulosylformimino)-5-amino-1-(5''-phospho-D-ribosyl)-4-imidazolecarboxamide (R04640, EC 5.3.1.16). Catalysed by phosphoribosyl isomerase A: KY5_2027c.
Step 5: N-(5'-Phospho-D-1'-ribulosylformimino)-5-amino-1-(5''-phospho-D-ribosyl)-4-imidazolecarboxamide <=> D-erythro-1-(Imidazol-4-yl)glycerol 3-phosphate. N-(5'-Phospho-D-1'-ribulosylformimino)-5-amino-1-(5''-phospho-D-ribosyl)-4-imidazolecarboxamide + L-Glutamine <=> D-erythro-1-(Imidazol-4-yl)glycerol 3-phosphate + 1-(5'-Phosphoribosyl)-5-amino-4-imidazolecarboxamide + L-Glutamate (R04558, EC 4.3.2.10). Catalysed by imidazole glycerol-phosphate synthase subunit HisF: KY5_2025c; imidazole glycerol-phosphate synthase subunit HisH: KY5_2028c.
Step 6: D-erythro-1-(Imidazol-4-yl)glycerol 3-phosphate <=> 3-(Imidazol-4-yl)-2-oxopropyl phosphate. D-erythro-1-(Imidazol-4-yl)glycerol 3-phosphate <=> 3-(Imidazol-4-yl)-2-oxopropyl phosphate + H2O (R03457, EC 4.2.1.19). Catalysed by imidazoleglycerol-phosphate dehydratase: KY5_2030c.
Step 7: 3-(Imidazol-4-yl)-2-oxopropyl phosphate <=> L-Histidinol phosphate. L-Histidinol phosphate + 2-Oxoglutarate <=> 3-(Imidazol-4-yl)-2-oxopropyl phosphate + L-Glutamate (R03243, EC 2.6.1.9). Catalysed by histidinol-phosphate aminotransferase: KY5_0513, KY5_0651, KY5_1773, KY5_2031c, KY5_4004c, KY5_7705c.
Step 8: L-Histidinol phosphate <=> L-Histidinol. L-Histidinol phosphate + H2O <=> L-Histidinol + Orthophosphate (R03013, EC 3.1.3.15). Catalysed by histidinol-phosphatase: KY5_5334c.
Step 9: L-Histidinol <=> L-Histidinal. L-Histidinol + NAD+ <=> L-Histidinal + NADH + H+ (R03012, EC 1.1.1.23). Catalysed by histidinol dehydrogenase: KY5_2032c.
Step 10: L-Histidinal <=> L-Histidine. L-Histidinal + H2O + NAD+ <=> L-Histidine + NADH + H+ (R01163, EC 1.1.1.23). Catalysed by histidinol dehydrogenase: KY5_2032c.

Reaction sequence 3
Step 1: GTP <=> 2,5-Diamino-6-(5-phospho-D-ribosylamino)pyrimidin-4(3H)-one. GTP + 4 H2O <=> Formate + 2,5-Diamino-6-(5-phospho-D-ribosylamino)pyrimidin-4(3H)-one + 2 Orthophosphate (R00425, EC 3.5.4.25). Catalysed by 3,4-dihydroxy 2-butanone 4-phosphate synthase / GTP cyclohydrolase II: KY5_1191c.
Step 2: 2,5-Diamino-6-(5-phospho-D-ribosylamino)pyrimidin-4(3H)-one <=> 5-Amino-6-(5'-phosphoribosylamino)uracil. 2,5-Diamino-6-(5-phospho-D-ribosylamino)pyrimidin-4(3H)-one + H2O <=> 5-Amino-6-(5'-phosphoribosylamino)uracil + Ammonia (R03459, EC 3.5.4.26). Catalysed by diaminohydroxyphosphoribosylaminopyrimidine deaminase / 5-amino-6-(5-phosphoribosylamino)uracil reductase: KY5_1194c.
Step 3: 5-Amino-6-(5'-phosphoribosylamino)uracil <=> 5-Amino-6-(5'-phospho-D-ribitylamino)uracil. 5-Amino-6-(5'-phospho-D-ribitylamino)uracil + NADP+ <=> 5-Amino-6-(5'-phosphoribosylamino)uracil + NADPH + H+ (R03458, EC 1.1.1.193). Catalysed by diaminohydroxyphosphoribosylaminopyrimidine deaminase / 5-amino-6-(5-phosphoribosylamino)uracil reductase: KY5_1194c.
Step 4: 5-Amino-6-(5'-phospho-D-ribitylamino)uracil <=> 5-Amino-6-(1-D-ribitylamino)uracil. 5-Amino-6-(5'-phospho-D-ribitylamino)uracil + H2O <=> 5-Amino-6-(1-D-ribitylamino)uracil + Orthophosphate (R07280, EC 3.1.3.104). Catalysed by FMN hydrolase / 5-amino-6-(5-phospho-D-ribitylamino)uracil phosphatase: KY5_0944c.
Step 5: New starting compound: D-Ribulose 5-phosphate <=> L-3,4-Dihydroxybutan-2-one 4-phosphate. D-Ribulose 5-phosphate <=> L-3,4-Dihydroxybutan-2-one 4-phosphate + Formate (R07281, EC 4.1.99.12). Catalysed by 3,4-dihydroxy 2-butanone 4-phosphate synthase / GTP cyclohydrolase II: KY5_1191c.
Step 6: 5-Amino-6-(1-D-ribitylamino)uracil + L-3,4-Dihydroxybutan-2-one 4-phosphate <=> 6,7-Dimethyl-8-(D-ribityl)lumazine. 5-Amino-6-(1-D-ribitylamino)uracil + L-3,4-Dihydroxybutan-2-one 4-phosphate <=> 6,7-Dimethyl-8-(D-ribityl)lumazine + 2 H2O + Orthophosphate (R04457, EC 2.5.1.78). Catalysed by 6,7-dimethyl-8-ribityllumazine synthase: KY5_1190c.
Step 7: 6,7-Dimethyl-8-(D-ribityl)lumazine <=> Riboflavin. 2 6,7-Dimethyl-8-(D-ribityl)lumazine <=> Riboflavin + 5-Amino-6-(1-D-ribitylamino)uracil (R00066, EC 2.5.1.9). Catalysed by riboflavin synthase: KY5_1193c.
Step 8: Riboflavin <=> FMN. ATP + Riboflavin <=> ADP + FMN (R00549, EC 2.7.1.26). Catalysed by riboflavin kinase / FMN adenylyltransferase: KY5_5856.
Step 9: FMN <=> FAD. ATP + FMN <=> Diphosphate + FAD (R00161, EC 2.7.7.2). Catalysed by riboflavin kinase / FMN adenylyltransferase: KY5_5856.

Reaction sequence 4
Step 1: D-Glyceraldehyde 3-phosphate + Pyruvate <=> 1-Deoxy-D-xylulose 5-phosphate. Pyruvate + D-Glyceraldehyde 3-phosphate <=> 1-Deoxy-D-xylulose 5-phosphate + CO2 (R05636, EC 2.2.1.7). Catalysed by 1-deoxy-D-xylulose-5-phosphate synthase: KY5_6186, KY5_7141.
Step 2: 1-Deoxy-D-xylulose 5-phosphate <=> 2-C-Methyl-D-erythritol 4-phosphate. 2-C-Methyl-D-erythritol 4-phosphate + NADP+ <=> 1-Deoxy-D-xylulose 5-phosphate + NADPH + H+ (R05688, EC 1.1.1.267). Catalysed by 1-deoxy-D-xylulose-5-phosphate reductoisomerase: KY5_5839.
Step 3: 2-C-Methyl-D-erythritol 4-phosphate <=> 4-(Cytidine 5'-diphospho)-2-C-methyl-D-erythritol. 2-C-Methyl-D-erythritol 4-phosphate + CTP <=> 4-(Cytidine 5'-diphospho)-2-C-methyl-D-erythritol + Diphosphate (R05633, EC 2.7.7.60). Catalysed by 2-C-methyl-D-erythritol 4-phosphate cytidylyltransferase: KY5_3733c.
Step 4: 4-(Cytidine 5'-diphospho)-2-C-methyl-D-erythritol <=> 2-Phospho-4-(cytidine 5'-diphospho)-2-C-methyl-D-erythritol. 4-(Cytidine 5'-diphospho)-2-C-methyl-D-erythritol + ATP <=> 2-Phospho-4-(cytidine 5'-diphospho)-2-C-methyl-D-erythritol + ADP (R05634, EC 2.7.1.148). Catalysed by 4-diphosphocytidyl-2-C-methyl-D-erythritol kinase: KY5_3349c.
Step 5: 2-Phospho-4-(cytidine 5'-diphospho)-2-C-methyl-D-erythritol <=> 2-C-Methyl-D-erythritol 2,4-cyclodiphosphate. 2-Phospho-4-(cytidine 5'-diphospho)-2-C-methyl-D-erythritol <=> 2-C-Methyl-D-erythritol 2,4-cyclodiphosphate + CMP (R05637, EC 4.6.1.12). Catalysed by 2-C-methyl-D-erythritol 2,4-cyclodiphosphate synthase: KY5_3732c.
Step 6: 2-C-Methyl-D-erythritol 2,4-cyclodiphosphate <=> 1-Hydroxy-2-methyl-2-butenyl 4-diphosphate. 2-C-Methyl-D-erythritol 2,4-cyclodiphosphate + 2 Reduced ferredoxin <=> 1-Hydroxy-2-methyl-2-butenyl 4-diphosphate + H2O + 2 Oxidized ferredoxin (R08689, EC 1.17.7.1). Catalysed by (E)-4-hydroxy-3-methylbut-2-enyl-diphosphate synthase: KY5_4975, KY5_5841, KY5_7140. Alternatively: 1-Hydroxy-2-methyl-2-butenyl 4-diphosphate + H2O + Oxidized flavodoxin <=> 2-C-Methyl-D-erythritol 2,4-cyclodiphosphate + Reduced flavodoxin (R10859, EC 1.17.7.3). Catalysed by (E)-4-hydroxy-3-methylbut-2-enyl-diphosphate synthase: KY5_4975, KY5_5841, KY5_7140.
Step 7: 1-Hydroxy-2-methyl-2-butenyl 4-diphosphate <=> Isopentenyl diphosphate. 1-Hydroxy-2-methyl-2-butenyl 4-diphosphate + 2 Reduced ferredoxin + 2 H+ <=> Isopentenyl diphosphate + 2 Oxidized ferredoxin + H2O (R05884, EC 1.17.7.4). Catalysed by 4-hydroxy-3-methylbut-2-en-1-yl diphosphate reductase: KY5_5179.
Step 8: Isopentenyl diphosphate <=> Dimethylallyl diphosphate (R01123, EC 5.3.3.2). Catalysed by isopentenyl-diphosphate Delta-isomerase: KY5_7121c.

Reaction sequence 5
Step 1: L-Glutamyl-tRNA(Glu) <=> (S)-4-Amino-5-oxopentanoate. L-Glutamyl-tRNA(Glu) + NADPH + H+ <=> (S)-4-Amino-5-oxopentanoate + tRNA(Glu) + NADP+ (R04109, EC 1.2.1.70). Catalysed by glutamyl-tRNA reductase: KY5_4540.
Step 2: (S)-4-Amino-5-oxopentanoate <=> 5-Aminolevulinate. 5-Aminolevulinate <=> (S)-4-Amino-5-oxopentanoate (R02272, EC 5.4.3.8). Catalysed by glutamate-1-semialdehyde 2,1-aminomutase: KY5_0147c, KY5_4566, KY5_4586.
Step 3: 5-Aminolevulinate <=> Porphobilinogen. 2 5-Aminolevulinate <=> Porphobilinogen + 2 H2O (R00036, EC 4.2.1.24). Catalysed by porphobilinogen synthase: KY5_4543.
Step 4: Porphobilinogen <=> Hydroxymethylbilane. 4 Porphobilinogen + H2O <=> Hydroxymethylbilane + 4 Ammonia (R00084, EC 2.5.1.61). Catalysed by hydroxymethylbilane synthase: KY5_4541, KY5_7764c.
Step 5: Hydroxymethylbilane <=> Uroporphyrinogen III. Hydroxymethylbilane <=> Uroporphyrinogen III + H2O (R03165, EC 4.2.1.75). Catalysed by uroporphyrinogen-III synthase: KY5_3114c; uroporphyrinogen III methyltransferase / synthase: KY5_4542.
Step 6: Uroporphyrinogen III <=> Precorrin 2. 2 S-Adenosyl-L-methionine + Uroporphyrinogen III <=> 2 S-Adenosyl-L-homocysteine + Precorrin 2 (R03194, EC 2.1.1.107). Catalysed by uroporphyrin-III C-methyltransferase / precorrin-2 dehydrogenase / sirohydrochlorin ferrochelatase: KY5_1339c; uroporphyrinogen III methyltransferase / synthase: KY5_4542.
Step 7: Precorrin 2 <=> Sirohydrochlorin. Precorrin 2 + NAD+ <=> Sirohydrochlorin + NADH + H+ (R03947, EC 1.3.1.76). Catalysed by uroporphyrin-III C-methyltransferase / precorrin-2 dehydrogenase / sirohydrochlorin ferrochelatase: KY5_1339c.
Step 8: Sirohydrochlorin <=> Siroheme. Siroheme + 2 H+ <=> Fe2+ + Sirohydrochlorin (R02864, EC 4.99.1.4). Catalysed by uroporphyrin-III C-methyltransferase / precorrin-2 dehydrogenase / sirohydrochlorin ferrochelatase: KY5_1339c.

Reaction sequence 6
Step 1: Acetyl-CoA <=> Acetoacetyl-CoA. 2 Acetyl-CoA <=> CoA + Acetoacetyl-CoA (R00238, EC 2.3.1.16, 2.3.1.9). Catalysed by acetyl-CoA C-acetyltransferase: KY5_2400c, KY5_3277, KY5_4612, KY5_5517, KY5_7029, KY5_7097, KY5_7681; acetyl-CoA acyltransferase: KY5_2400c, KY5_7029, KY5_1033c, KY5_2372c, KY5_6198c.
Step 2: Acetoacetyl-CoA + Acetyl-CoA <=> (S)-3-Hydroxy-3-methylglutaryl-CoA. (S)-3-Hydroxy-3-methylglutaryl-CoA + CoA <=> Acetyl-CoA + H2O + Acetoacetyl-CoA (R01978, EC 2.3.3.10). Catalysed by hydroxymethylglutaryl-CoA synthase: KY5_0602c.
Step 3: (S)-3-Hydroxy-3-methylglutaryl-CoA <=> (R)-Mevalonate. (R)-Mevalonate + CoA + 2 NADP+ <=> (S)-3-Hydroxy-3-methylglutaryl-CoA + 2 NADPH + 2 H+ (R02082, EC 1.1.1.34). Catalysed by hydroxymethylglutaryl-CoA reductase (NADPH): KY5_0603c.
Step 4: (R)-Mevalonate <=> (R)-5-Phosphomevalonate. ATP + (R)-Mevalonate <=> ADP + (R)-5-Phosphomevalonate (R02245, EC 2.7.1.36). Catalysed by mevalonate kinase: KY5_0606c.
Step 5: (R)-5-Phosphomevalonate <=> (R)-5-Diphosphomevalonate. ATP + (R)-5-Phosphomevalonate <=> ADP + (R)-5-Diphosphomevalonate (R03245, EC 2.7.4.2). Catalysed by phosphomevalonate kinase: KY5_0604c.
Step 6: (R)-5-Diphosphomevalonate <=> Isopentenyl diphosphate. ATP + (R)-5-Diphosphomevalonate <=> ADP + Orthophosphate + Isopentenyl diphosphate + CO2 (R01121, EC 4.1.1.33). Catalysed by diphosphomevalonate decarboxylase: KY5_0605c.
Step 7: Isopentenyl diphosphate <=> Dimethylallyl diphosphate. Reaction R01123 (KY5_7121c), as in step 8 of reaction sequence 4.

Reaction sequence 7
Step 1: Chorismate <=> Anthranilate. Chorismate + Ammonia <=> Anthranilate + Pyruvate + H2O (R00985, EC 4.1.3.27). Catalysed by anthranilate synthase component I: KY5_0668c, KY5_2019c; anthranilate synthase component II: KY5_0667c. Alternatively: Chorismate + L-Glutamine <=> Anthranilate + Pyruvate + L-Glutamate (R00986, EC 4.1.3.27). Catalysed by anthranilate synthase component I: KY5_0668c, KY5_2019c; anthranilate synthase component II: KY5_0667c.
Step 2: Anthranilate <=> N-(5-Phospho-D-ribosyl)anthranilate. N-(5-Phospho-D-ribosyl)anthranilate + Diphosphate <=> Anthranilate + 5-Phospho-alpha-D-ribose 1-diphosphate (R01073, EC 2.4.2.18). Catalysed by anthranilate phosphoribosyltransferase: KY5_0665c, KY5_2132c.
Step 3: N-(5-Phospho-D-ribosyl)anthranilate <=> 1-(2-Carboxyphenylamino)-1-deoxy-D-ribulose 5-phosphate (R03509, EC 5.3.1.24). Catalysed by phosphoribosyl isomerase A: KY5_2027c.
Step 4: 1-(2-Carboxyphenylamino)-1-deoxy-D-ribulose 5-phosphate <=> Indoleglycerol phosphate. 1-(2-Carboxyphenylamino)-1-deoxy-D-ribulose 5-phosphate <=> Indoleglycerol phosphate + CO2 + H2O (R03508, EC 4.1.1.48). Catalysed by indole-3-glycerol phosphate synthase: KY5_2015c.
Step 5: Indoleglycerol phosphate <=> L-Tryptophan. L-Serine + Indoleglycerol phosphate <=> L-Tryptophan + D-Glyceraldehyde 3-phosphate + H2O (R02722, EC 4.2.1.20). Catalysed by tryptophan synthase alpha chain: KY5_2012c; tryptophan synthase beta chain: KY5_2013c.

Reaction sequence 8
Step 1: L-Aspartate <=> 4-Phospho-L-aspartate. ATP + L-Aspartate <=> ADP + 4-Phospho-L-aspartate (R00480, EC 2.7.2.4). Catalysed by aspartate kinase: KY5_4287.
Step 2: 4-Phospho-L-aspartate <=> L-Aspartate 4-semialdehyde. L-Aspartate 4-semialdehyde + Orthophosphate + NADP+ <=> 4-Phospho-L-aspartate + NADPH + H+ (R02291, EC 1.2.1.11). Catalysed by aspartate-semialdehyde dehydrogenase: KY5_2777, KY5_4288.
Step 3: L-Aspartate 4-semialdehyde <=> L-Homoserine. L-Homoserine + NAD+ <=> L-Aspartate 4-semialdehyde + NADH + H+ (R01773, EC 1.1.1.3). Catalysed by homoserine dehydrogenase: KY5_5472. Alternatively: L-Homoserine + NADP+ <=> L-Aspartate 4-semialdehyde + NADPH + H+ (R01775, EC 1.1.1.3). Catalysed by homoserine dehydrogenase: KY5_5472.
Step 4: L-Homoserine <=> O-Phospho-L-homoserine. ATP + L-Homoserine <=> ADP + O-Phospho-L-homoserine (R01771, EC 2.7.1.39). Catalysed by homoserine kinase: KY5_5474.
Step 5: O-Phospho-L-homoserine <=> L-Threonine. O-Phospho-L-homoserine + H2O <=> L-Threonine + Orthophosphate (R01466, EC 4.2.3.1). Catalysed by threonine synthase: KY5_3672c, KY5_5473.

Reaction sequence 9
Step 1: L-Arginine + D-Glyceraldehyde 3-phosphate <=> L-N2-(2-Carboxyethyl)arginine. D-Glyceraldehyde 3-phosphate + L-Arginine <=> L-N2-(2-Carboxyethyl)arginine + Orthophosphate (R05465, EC 2.5.1.66). Catalysed by N2-(2-carboxyethyl)arginine synthase: KY5_8018c.
Step 2: L-N2-(2-Carboxyethyl)arginine <=> Deoxyguanidinoproclavaminic acid. L-N2-(2-Carboxyethyl)arginine + ATP <=> Deoxyguanidinoproclavaminic acid + AMP + Diphosphate (R05467, EC 6.3.3.4). Catalysed by (carboxyethyl)arginine beta-lactam-synthase: KY5_8017c.
Step 3: Deoxyguanidinoproclavaminic acid <=> Guanidinoproclavaminic acid. Deoxyguanidinoproclavaminic acid + 2-Oxoglutarate + Oxygen <=> Guanidinoproclavaminic acid + Succinate + CO2 (R05466, EC 1.14.11.21). Catalysed by clavaminate synthase: KY5_8015c.
Step 4: Guanidinoproclavaminic acid <=> Proclavaminic acid. Guanidinoproclavaminic acid + H2O <=> Proclavaminic acid + Urea (R05357, EC 3.5.3.22). Catalysed by proclavaminate amidinohydrolase: KY5_8016c.
Step 5: Proclavaminic acid <=> Dihydroclavaminic acid. Proclavaminic acid + Oxygen + 2-Oxoglutarate <=> Dihydroclavaminic acid + CO2 + Succinate + H2O (R05468, EC 1.14.11.21). Catalysed by clavaminate synthase: KY5_8015c.
Step 6: Dihydroclavaminic acid <=> Clavaminic acid. Dihydroclavaminic acid + Oxygen + 2-Oxoglutarate <=> Clavaminic acid + Succinate + CO2 + H2O (R05469, EC 1.14.11.21). Catalysed by clavaminate synthase: KY5_8015c.

Reaction sequence 10
Step 1: Ammonia <=> L-Glutamine. ATP + L-Glutamate + Ammonia <=> ADP + Orthophosphate + L-Glutamine (R00253, EC 6.3.1.2). Catalysed by glutamine synthetase: KY5_1408c, KY5_2186, KY5_2206, KY5_2234c, KY5_2596.
Step 2: L-Glutamine <=> Carbamoyl phosphate. 2 ATP + L-Glutamine + HCO3- + H2O <=> 2 ADP + Orthophosphate + L-Glutamate + Carbamoyl phosphate (R00575, EC 6.3.5.5). Catalysed by carbamoyl-phosphate synthase large subunit: KY5_1266c; carbamoyl-phosphate synthase small subunit: KY5_1267c.
Step 3: Carbamoyl phosphate <=> L-Citrulline. Carbamoyl phosphate + L-Ornithine <=> Orthophosphate + L-Citrulline (R01398, EC 2.1.3.3). Catalysed by ornithine carbamoyltransferase: KY5_6118.
Step 4: L-Citrulline <=> N-(L-Arginino)succinate. ATP + L-Citrulline + L-Aspartate <=> AMP + Diphosphate + N-(L-Arginino)succinate (R01954, EC 6.3.4.5). Catalysed by argininosuccinate synthase: KY5_1358c, KY5_7897c.
Step 5: N-(L-Arginino)succinate <=> L-Arginine. N-(L-Arginino)succinate <=> Fumarate + L-Arginine (R01086, EC 4.3.2.1). Catalysed by argininosuccinate lyase: KY5_1357c.
Step 6: L-Arginine <=> CO2 + Ammonia. L-Arginine + 2 H2O <=> L-Ornithine + CO2 + 2 Ammonia (R13308, EC 3.5.3.27). Catalysed by arginine dihydrolase: KY5_2281, KY5_4570.

Reaction sequence 11
Step 1: L-Valine <=> 3-Methyl-2-oxobutanoic acid. Reaction R01214 (KY5_0495, KY5_1331c, KY5_5691), as in step 5 of reaction sequence 1.
Step 2: 3-Methyl-2-oxobutanoic acid <=> 2-Dehydropantoate. 5,10-Methylenetetrahydrofolate + 3-Methyl-2-oxobutanoic acid + H2O <=> Tetrahydrofolate + 2-Dehydropantoate (R01226, EC 2.1.2.11). Catalysed by 3-methyl-2-oxobutanoate hydroxymethyltransferase: KY5_2254.
Step 3: 2-Dehydropantoate <=> (R)-Pantoate. (R)-Pantoate + NADP+ <=> 2-Dehydropantoate + NADPH + H+ (R02472, EC 1.1.1.169). Catalysed by 2-dehydropantoate 2-reductase: KY5_6919c.
Step 4: New starting compound: L-Aspartate <=> beta-Alanine. L-Aspartate <=> beta-Alanine + CO2 (R00489, EC 4.1.1.11, 4.1.1.15). Catalysed by aspartate 1-decarboxylase: KY5_7359; glutamate decarboxylase: KY5_7757.
Step 5: (R)-Pantoate + beta-Alanine <=> Pantothenate. ATP + (R)-Pantoate + beta-Alanine <=> AMP + Diphosphate + Pantothenate (R02473, EC 6.3.2.1). Catalysed by pantoate--beta-alanine ligase: KY5_4477.

Reaction sequence 12
Step 1: 3-Methyl-2-oxobutanoic acid + Acetyl-CoA <=> alpha-Isopropylmalate. alpha-Isopropylmalate + CoA <=> Acetyl-CoA + 3-Methyl-2-oxobutanoic acid + H2O (R01213, EC 2.3.3.13). Catalysed by 2-isopropylmalate synthase: KY5_2643c, KY5_5612, KY5_5702.
Step 2: alpha-Isopropylmalate <=> (2R,3S)-3-Isopropylmalate. alpha-Isopropylmalate <=> 2-Isopropylmaleate + H2O (R03968, EC 4.2.1.33). Catalysed by 3-isopropylmalate/(R)-2-methylmalate dehydratase large subunit: KY5_5730; 3-isopropylmalate/(R)-2-methylmalate dehydratase small subunit: KY5_5731. Then: (2R,3S)-3-Isopropylmalate <=> 2-Isopropylmaleate + H2O (R04001, EC 4.2.1.33). Catalysed by 3-isopropylmalate/(R)-2-methylmalate dehydratase large subunit: KY5_5730; 3-isopropylmalate/(R)-2-methylmalate dehydratase small subunit: KY5_5731.
Step 3: (2R,3S)-3-Isopropylmalate => 4-Methyl-2-oxopentanoate. (2R,3S)-3-Isopropylmalate + NAD+ <=> (2S)-2-Isopropyl-3-oxosuccinate + NADH + H+ (R04426, EC 1.1.1.85). Catalysed by 3-isopropylmalate dehydrogenase: KY5_5690. Then: 4-Methyl-2-oxopentanoate + CO2 <=> (2S)-2-Isopropyl-3-oxosuccinate (R01652). Non-enzymatic.

Reaction sequence 13
Step 1: Dimethylallyl diphosphate + Isopentenyl diphosphate <=> Geranyl diphosphate. Dimethylallyl diphosphate + Isopentenyl diphosphate <=> Diphosphate + Geranyl diphosphate (R01658, EC 2.5.1.1). Catalysed by geranylgeranyl diphosphate synthase, type I: KY5_0585, KY5_1515, KY5_4976, KY5_5380, KY5_7136.
Step 2: Geranyl diphosphate + Isopentenyl diphosphate <=> trans,trans-Farnesyl diphosphate. Geranyl diphosphate + Isopentenyl diphosphate <=> Diphosphate + trans,trans-Farnesyl diphosphate (R02003, EC 2.5.1.10). Catalysed by geranylgeranyl diphosphate synthase, type I: KY5_0585, KY5_1515, KY5_4976, KY5_5380, KY5_7136.
Step 3: trans,trans-Farnesyl diphosphate + Isopentenyl diphosphate <=> Geranylgeranyl diphosphate. trans,trans-Farnesyl diphosphate + Isopentenyl diphosphate <=> Diphosphate + Geranylgeranyl diphosphate (R02061, EC 2.5.1.29). Catalysed by geranylgeranyl diphosphate synthase, type I: KY5_0585, KY5_1515, KY5_4976, KY5_5380, KY5_7136.

Reaction sequence 14 (genes listed for only part of it)
Step 1: L-Glutamate <=> L-Glutamyl-tRNA(Glu). tRNA(Glu) + L-Glutamate + ATP <=> L-Glutamyl-tRNA(Glu) + Diphosphate + AMP (R05578, EC 6.1.1.17). Catalysed by glutamyl-tRNA synthetase: KY5_5725.
Step 2: L-Glutamyl-tRNA(Glu) <=> (S)-4-Amino-5-oxopentanoate. Reaction R04109 (KY5_4540), as in step 1 of reaction sequence 5.
Step 3: (S)-4-Amino-5-oxopentanoate <=> 5-Aminolevulinate. Reaction R02272 (KY5_0147c, KY5_4566, KY5_4586), as in step 2 of reaction sequence 5.
Step 4: 5-Aminolevulinate <=> Porphobilinogen. Reaction R00036 (KY5_4543), as in step 3 of reaction sequence 5.
Step 5: Porphobilinogen <=> Hydroxymethylbilane. Reaction R00084 (KY5_4541, KY5_7764c), as in step 4 of reaction sequence 5.
Step 6: Hydroxymethylbilane <=> Uroporphyrinogen III. Reaction R03165 (KY5_3114c, KY5_4542), as in step 5 of reaction sequence 5.
Step 7: Uroporphyrinogen III <=> Coproporphyrinogen III. Uroporphyrinogen III <=> Coproporphyrinogen III + 4 CO2 (R03197, EC 4.1.1.37). Catalysed by uroporphyrinogen decarboxylase: KY5_6202.
Step 8: Coproporphyrinogen III <=> Protoporphyrinogen IX. Reaction R03220 or R06895. No gene is listed for this step.
Step 9: Protoporphyrinogen IX <=> Protoporphyrin. Protoporphyrinogen IX + 3 Oxygen <=> Protoporphyrin + 3 Hydrogen peroxide (R03222, EC 1.3.3.4). Catalysed by protoporphyrinogen/coproporphyrinogen III oxidase: KY5_5293c, KY5_6205. Alternatively: Protoporphyrinogen IX + 3 Quinone <=> Protoporphyrin + 3 Hydroquinone (R09489, EC 1.3.5.3). Catalysed by menaquinone-dependent protoporphyrinogen oxidase: KY5_7190, KY5_7219.
Step 10: Protoporphyrin <=> Heme. Protoporphyrin + Fe2+ <=> Heme + 2 H+ (R00310, EC 4.98.1.1). Catalysed by protoporphyrin/coproporphyrin ferrochelatase: KY5_5988.

Reaction sequence 15 (genes listed for only part of it)
Step 1: L-Aspartate <=> 4-Phospho-L-aspartate. Reaction R00480 (KY5_4287), as in step 1 of reaction sequence 8.
Step 2: 4-Phospho-L-aspartate <=> L-Aspartate 4-semialdehyde. Reaction R02291 (KY5_2777, KY5_4288), as in step 2 of reaction sequence 8.
Step 3: L-Aspartate 4-semialdehyde <=> (2S,4S)-4-Hydroxy-2,3,4,5-tetrahydrodipicolinate. L-Aspartate 4-semialdehyde + Pyruvate <=> (2S,4S)-4-Hydroxy-2,3,4,5-tetrahydrodipicolinate + H2O (R10147, EC 4.3.3.7). Catalysed by 4-hydroxy-tetrahydrodipicolinate synthase: KY5_1832, KY5_2638, KY5_5872.
Step 4: (2S,4S)-4-Hydroxy-2,3,4,5-tetrahydrodipicolinate <=> 2,3,4,5-Tetrahydrodipicolinate. 2,3,4,5-Tetrahydrodipicolinate + NAD+ + H2O <=> (2S,4S)-4-Hydroxy-2,3,4,5-tetrahydrodipicolinate + NADH + H+ (R04198, EC 1.17.1.8). Catalysed by 4-hydroxy-tetrahydrodipicolinate reductase: KY5_5867. Alternatively: 2,3,4,5-Tetrahydrodipicolinate + NADP+ + H2O <=> (2S,4S)-4-Hydroxy-2,3,4,5-tetrahydrodipicolinate + NADPH + H+ (R04199, EC 1.17.1.8). Catalysed by 4-hydroxy-tetrahydrodipicolinate reductase: KY5_5867.
Step 5: 2,3,4,5-Tetrahydrodipicolinate <=> LL-2,6-Diaminoheptanedioate. Reaction R07613. No gene is listed for this step.
Step 6: LL-2,6-Diaminoheptanedioate <=> meso-2,6-Diaminoheptanedioate (R02735, EC 5.1.1.7). Catalysed by diaminopimelate epimerase: KY5_5920.
Step 7: meso-2,6-Diaminoheptanedioate <=> L-Lysine. meso-2,6-Diaminoheptanedioate <=> L-Lysine + CO2 (R00451, EC 4.1.1.20). Catalysed by diaminopimelate decarboxylase: KY5_0402c, KY5_3259, KY5_5471.

Reaction sequence 16 (genes listed for only part of it)
Step 1: D-Ribulose 1,5-bisphosphate <=> 2-Phosphoglycolate + 3-Phospho-D-glycerate. Reaction R03140. No gene is listed for this step.
Step 2: 2-Phosphoglycolate <=> Glycolate. 2-Phosphoglycolate + H2O <=> Glycolate + Orthophosphate (R01334, EC 3.1.3.18). Catalysed by phosphoglycolate phosphatase: KY5_3000c, KY5_3630c.
Step 3: Glycolate + Oxygen <=> Glyoxylate + Hydrogen peroxide (R00475, EC 1.1.3.15). Catalysed by glycolate dehydrogenase FAD-linked subunit: KY5_3065c.
Step 4: Hydrogen peroxide <=> Oxygen. 2 Hydrogen peroxide <=> Oxygen + 2 H2O (R00009, EC 1.11.1.6). Catalysed by catalase: KY5_5164c, KY5_5332, KY5_6536c, KY5_6861c.
Step 5: From the product of step 3: Glyoxylate + L-Glutamate <=> 2-Oxoglutarate + Glycine. Glycine + 2-Oxoglutarate <=> Glyoxylate + L-Glutamate (R00372, EC 2.6.1.44, 2.6.1.-). Catalysed by alanine-glyoxylate transaminase / serine-glyoxylate transaminase / serine-pyruvate transaminase: KY5_0746c; 2-aminoadipate transaminase: KY5_4552.
  Alternative to step 5: Glyoxylate => Glycine. L-Alanine + Glyoxylate <=> Pyruvate + Glycine (R00369, EC 2.6.1.44, 2.6.1.-). Catalysed by alanine-glyoxylate transaminase / serine-glyoxylate transaminase / serine-pyruvate transaminase: KY5_0746c; 2-aminoadipate transaminase: KY5_4552.
Step 6: Glycine <=> L-Serine. 5,10-Methylenetetrahydrofolate + Glycine + H2O <=> Tetrahydrofolate + L-Serine (R00945, EC 2.1.2.1). Catalysed by glycine hydroxymethyltransferase: KY5_4936, KY5_5482, KY5_5623c.
Step 7: L-Serine + Glyoxylate <=> Hydroxypyruvate + Glycine (R00588, EC 2.6.1.45). Catalysed by alanine-glyoxylate transaminase / serine-glyoxylate transaminase / serine-pyruvate transaminase: KY5_0746c.
Step 8: Hydroxypyruvate <=> D-Glycerate. Reaction R01388 or R01392. No gene is listed for this step.
Step 9: D-Glycerate <=> 3-Phospho-D-glycerate. Reaction R01514. No gene is listed for this step.
Step 10: From the product of step 7: Glycine <=> Ammonia. Glycine + Tetrahydrofolate + NAD+ <=> 5,10-Methylenetetrahydrofolate + Ammonia + CO2 + NADH + H+ (R01221, EC 1.4.1.27). Catalysed by glycine cleavage system P protein (glycine dehydrogenase): KY5_1107c; glycine cleavage system P protein (glycine dehydrogenase) subunit 1: KY5_7851; glycine cleavage system P protein (glycine dehydrogenase) subunit 2: KY5_7852; dihydrolipoyl dehydrogenase: KY5_0322, KY5_2165; glycine cleavage system T protein (aminomethyltransferase): KY5_5625c; glycine cleavage system H protein: KY5_5624c.

Reaction sequence 17 (genes listed for only part of it)
Step 1: Phosphoenolpyruvate + D-Erythrose 4-phosphate <=> 2-Dehydro-3-deoxy-D-arabino-heptonate 7-phosphate. Phosphoenolpyruvate + D-Erythrose 4-phosphate + H2O <=> 2-Dehydro-3-deoxy-D-arabino-heptonate 7-phosphate + Orthophosphate (R01826, EC 2.5.1.54). Catalysed by 3-deoxy-7-phosphoheptulonate synthase: KY5_0669, KY5_1038, KY5_2099c; 3-deoxy-7-phosphoheptulonate synthase: KY5_7400.
Step 2: 2-Dehydro-3-deoxy-D-arabino-heptonate 7-phosphate <=> 3-Dehydroquinate. 2-Dehydro-3-deoxy-D-arabino-heptonate 7-phosphate <=> 3-Dehydroquinate + Orthophosphate (R03083, EC 4.2.3.4). Catalysed by 3-dehydroquinate synthase: KY5_1277c.
Step 3: 3-Dehydroquinate <=> 3-Dehydroshikimate. 3-Dehydroquinate <=> 3-Dehydroshikimate + H2O (R03084, EC 4.2.1.10). Catalysed by 3-dehydroquinate dehydratase II: KY5_1891c.
Step 4: 3-Dehydroshikimate <=> Shikimate. Reaction R02413. No gene is listed for this step.
Step 5: Shikimate <=> Shikimate 3-phosphate. ATP + Shikimate <=> ADP + Shikimate 3-phosphate (R02412, EC 2.7.1.71). Catalysed by shikimate kinase: KY5_1278c.
Step 6: Shikimate 3-phosphate <=> 5-O-(1-Carboxyvinyl)-3-phosphoshikimate. Phosphoenolpyruvate + Shikimate 3-phosphate <=> Orthophosphate + 5-O-(1-Carboxyvinyl)-3-phosphoshikimate (R03460, EC 2.5.1.19). Catalysed by 3-phosphoshikimate 1-carboxyvinyltransferase: KY5_1055c, KY5_5338c, KY5_7706c.
Step 7: 5-O-(1-Carboxyvinyl)-3-phosphoshikimate <=> Chorismate. 5-O-(1-Carboxyvinyl)-3-phosphoshikimate <=> Chorismate + Orthophosphate (R01714, EC 4.2.3.5). Catalysed by chorismate synthase: KY5_1054c, KY5_1279c.

Reaction sequence 18 (genes listed for only part of it)
Step 1: Acetyl-CoA + Oxaloacetate <=> Citrate. Citrate + CoA <=> Acetyl-CoA + H2O + Oxaloacetate (R00351, EC 2.3.3.1). Catalysed by citrate synthase: KY5_2891c, KY5_3574, KY5_5965c, KY5_5966.
Step 2: Citrate <=> cis-Aconitate. Citrate <=> cis-Aconitate + H2O (R01325, EC 4.2.1.3). Catalysed by aconitate hydratase A / 2-methylisocitrate dehydratase: KY5_6133.
Step 3: cis-Aconitate <=> Isocitrate. Isocitrate <=> cis-Aconitate + H2O (R01900, EC 4.2.1.3). Catalysed by aconitate hydratase A / 2-methylisocitrate dehydratase: KY5_6133.
Step 4: Isocitrate <=> Glyoxylate. Reaction R00479. No gene is listed for this step.
Step 5: Acetyl-CoA + Glyoxylate <=> (S)-Malate. (S)-Malate + CoA <=> Acetyl-CoA + H2O + Glyoxylate (R00472, EC 2.3.3.9). Catalysed by malate synthase: KY5_6603c.
Step 6: (S)-Malate <=> Oxaloacetate. (S)-Malate + NAD+ <=> Oxaloacetate + NADH + H+ (R00342, EC 1.1.1.37). Catalysed by malate dehydrogenase: KY5_4913.

Reaction sequence 19 (genes listed for only part of it)
Step 1: Chorismate <=> 4-Hydroxybenzoate. Reaction R01302. No gene is listed for this step.
Step 2: 4-Hydroxybenzoate + all-trans-Polyprenyl diphosphate <=> 4-Hydroxy-3-polyprenylbenzoate. all-trans-Polyprenyl diphosphate + 4-Hydroxybenzoate <=> 4-Hydroxy-3-polyprenylbenzoate + Diphosphate (R05000, EC 2.5.1.39). Catalysed by 4-hydroxybenzoate polyprenyltransferase: KY5_4601, KY5_7508.
Step 3: 4-Hydroxy-3-polyprenylbenzoate <=> 2-Polyprenylphenol. 2-Polyprenylphenol + CO2 <=> 4-Hydroxy-3-polyprenylbenzoate (R04985, EC 4.1.1.98). Catalysed by 4-hydroxy-3-polyprenylbenzoate decarboxylase: KY5_4600; flavin prenyltransferase: KY5_4602.
Step 4: 2-Polyprenylphenol <=> 2-Polyprenyl-6-hydroxyphenol. Reaction R08768. No gene is listed for this step.
Step 5: 2-Polyprenyl-6-hydroxyphenol <=> 2-Polyprenyl-6-methoxyphenol. 2-Polyprenyl-6-hydroxyphenol + S-Adenosyl-L-methionine <=> 2-Polyprenyl-6-methoxyphenol + S-Adenosyl-L-homocysteine (R08769, EC 2.1.1.222). Catalysed by 2-polyprenyl-6-hydroxyphenyl methylase / 3-demethylubiquinone-9 3-methyltransferase: KY5_7972.
Step 6: 2-Polyprenyl-6-methoxyphenol <=> 2-Methoxy-6-all-trans-polyprenyl-1,4-benzoquinol. Reaction R12658. No gene is listed for this step.
Step 7: 2-Methoxy-6-all-trans-polyprenyl-1,4-benzoquinol <=> 5-Methoxy-2-methyl-3-(all-trans-polyprenyl)benzene-1,4-diol. S-Adenosyl-L-methionine + 2-Methoxy-6-all-trans-polyprenyl-1,4-benzoquinol <=> S-Adenosyl-L-homocysteine + 5-Methoxy-2-methyl-3-(all-trans-polyprenyl)benzene-1,4-diol (R09737, EC 2.1.1.201). Catalysed by demethylmenaquinone methyltransferase / 2-methoxy-6-polyprenyl-1,4-benzoquinol methylase: KY5_4699.
Step 8: 5-Methoxy-2-methyl-3-(all-trans-polyprenyl)benzene-1,4-diol <=> 3-Demethylubiquinol. Reaction R12067. No gene is listed for this step.
Step 9: 3-Demethylubiquinol <=> Ubiquinol. S-Adenosyl-L-methionine + 3-Demethylubiquinol <=> S-Adenosyl-L-homocysteine + Ubiquinol (R12657, EC 2.1.1.64). Catalysed by 2-polyprenyl-6-hydroxyphenyl methylase / 3-demethylubiquinone-9 3-methyltransferase: KY5_7972.

Reaction sequence 20 (genes listed for only part of it)
Step 1: D-Glucose 1-phosphate <=> ADP-glucose. ATP + D-Glucose 1-phosphate <=> Diphosphate + ADP-glucose (R00948, EC 2.7.7.27). Catalysed by glucose-1-phosphate adenylyltransferase: KY5_7368.
Step 2: ADP-glucose <=> Amylose. Reaction R02421. No gene is listed for this step.
Step 3: Amylose <=> Starch (R02110, EC 2.4.1.18). Catalysed by 1,4-alpha-glucan branching enzyme: KY5_5576c.
Step 4: Starch <=> Maltodextrin. Starch + n H2O <=> (n+1) Maltodextrin (R11261, EC 3.2.1.68). Catalysed by isoamylase: KY5_5596c, KY5_6311c.
Step 5: Maltodextrin <=> 1-alpha-D-[(1->4)-alpha-D-Glucosyl](n-1)-alpha-D-glucopyranoside (R01824, EC 5.4.99.15). Catalysed by (1->4)-alpha-D-glucan 1-alpha-D-glucosylmutase: KY5_6309c.

This pathway is Biosynthesis of secondary metabolites - Streptomyces formicae.
KEGG pathway sfk01110
Class: Pathway map
